Transport, lipid particle in Yarrowia lipolytica CLIB122
Subsystem of blankName (JBiaggi/GECKO), a genome-scale metabolic model of Yarrowia lipolytica CLIB122. It holds 56 reactions.

reaction | equation | compartment | EC | gene rule | PMID
coenzyme A: cytoplasm to LP | CoA [cytoplasm] → CoA [lipid particle] | several | - | - | -
coenzyme A: cytoplasm to LP (reversible) | CoA [lipid particle] → CoA [cytoplasm] | several | - | - | -
NADPH transport, cytoplasm-lipid particle | NADPH [cytoplasm] → NADPH [lipid particle] | several | - | - | -
NADPH transport, cytoplasm-lipid particle (reversible) | NADPH [lipid particle] → NADPH [cytoplasm] | several | - | - | -
ATP transport, cytoplasm-lipid particle | ATP [cytoplasm] → ATP [lipid particle] | several | - | - | -
ATP transport, cytoplasm-lipid particle (reversible) | ATP [lipid particle] → ATP [cytoplasm] | several | - | - | -
AMP transport, cytoplasm-lipid particle | AMP [cytoplasm] → AMP [lipid particle] | several | - | - | -
AMP transport, cytoplasm-lipid particle (reversible) | AMP [lipid particle] → AMP [cytoplasm] | several | - | - | -
diphosphate transport, cytoplasm-lipid particle | diphosphate [cytoplasm] → diphosphate [lipid particle] | several | - | - | -
diphosphate transport, cytoplasm-lipid particle (reversible) | diphosphate [lipid particle] → diphosphate [cytoplasm] | several | - | - | -
H2O transport, cytoplasm-lipid particle | H2O [cytoplasm] → H2O [lipid particle] | several | - | - | -
H2O transport, cytoplasm-lipid particle (reversible) | H2O [lipid particle] → H2O [cytoplasm] | several | - | - | -
ergosterol transport | ergosterol [cytoplasm] → ergosterol [lipid particle] | several | - | - | -
ergosterol transport (reversible) | ergosterol [lipid particle] → ergosterol [cytoplasm] | several | - | - | -
H+ diffusion | H+_p+1 [cytoplasm] → H+_p+1 [lipid particle] | several | - | - | -
H+ diffusion (reversible) | H+_p+1 [lipid particle] → H+_p+1 [cytoplasm] | several | - | - | -
hexadecanoate (n-C16:0) transport, cytoplasm-lipid particle | palmitate [cytoplasm] → palmitate [lipid particle] | several | - | - | -
hexadecanoate (n-C16:0) transport, cytoplasm-lipid particle (reversible) | palmitate [lipid particle] → palmitate [cytoplasm] | several | - | - | -
hexadecenoate (n-C16:1) transport, cytoplasm-lipid particle | palmitoleate [cytoplasm] → palmitoleate [lipid particle] | several | - | - | -
hexadecenoate (n-C16:1) transport, cytoplasm-lipid particle (reversible) | palmitoleate [lipid particle] → palmitoleate [cytoplasm] | several | - | - | -
octadecanoate (n-C18:0) transport, cytoplasm-lipid particle | stearate [cytoplasm] → stearate [lipid particle] | several | - | - | -
octadecanoate (n-C18:0) transport, cytoplasm-lipid particle (reversible) | stearate [lipid particle] → stearate [cytoplasm] | several | - | - | -
octadecenoate (n-C18:1) transport, cytoplasm-lipid particle | oleate [cytoplasm] → oleate [lipid particle] | several | - | - | -
octadecenoate (n-C18:1) transport, cytoplasm-lipid particle (reversible) | oleate [lipid particle] → oleate [cytoplasm] | several | - | - | -
lauroyl-CoA transport, cytoplasm-lipid particle | lauroyl-CoA [cytoplasm] → lauroyl-CoA [lipid particle] | several | - | - | -
lauroyl-CoA transport, cytoplasm-lipid particle (reversible) | lauroyl-CoA [lipid particle] → lauroyl-CoA [cytoplasm] | several | - | - | -
myristoyl-CoA transport, cytoplasm-lipid particle | myristoyl-CoA [cytoplasm] → myristoyl-CoA [lipid particle] | several | - | - | -
myristoyl-CoA transport, cytoplasm-lipid particle (reversible) | myristoyl-CoA [lipid particle] → myristoyl-CoA [cytoplasm] | several | - | - | -
palmitoyl-CoA transport, cytoplasm-lipid particle | palmitoyl-CoA [cytoplasm] → palmitoyl-CoA [lipid particle] | several | - | - | -
palmitoyl-CoA transport, cytoplasm-lipid particle (reversible) | palmitoyl-CoA [lipid particle] → palmitoyl-CoA [cytoplasm] | several | - | - | -
palmitoleoyl-CoA transport, cytoplasm-lipid particle | palmitoleoyl-CoA [cytoplasm] → palmitoleoyl-CoA [lipid particle] | several | - | - | -
palmitoleoyl-CoA transport, cytoplasm-lipid particle (reversible) | palmitoleoyl-CoA [lipid particle] → palmitoleoyl-CoA [cytoplasm] | several | - | - | -
stearoyl-CoA transport, cytoplasm-lipid particle | stearoyl-CoA [cytoplasm] → stearoyl-CoA [lipid particle] | several | - | - | -
stearoyl-CoA transport, cytoplasm-lipid particle (reversible) | stearoyl-CoA [lipid particle] → stearoyl-CoA [cytoplasm] | several | - | - | -
oleoyl-CoA transport, cytoplasm-lipid particle | oleoyl-CoA [cytoplasm] → oleoyl-CoA [lipid particle] | several | - | - | -
oleoyl-CoA transport, cytoplasm-lipid particle (reversible) | oleoyl-CoA [lipid particle] → oleoyl-CoA [cytoplasm] | several | - | - | -
glycerol 3-phosphate transport, cytoplasm-lipid particle | glycerol 3-phosphate [cytoplasm] → glycerol 3-phosphate [lipid particle] | several | - | - | -
glycerol 3-phosphate transport, cytoplasm-lipid particle (reversible) | glycerol 3-phosphate [lipid particle] → glycerol 3-phosphate [cytoplasm] | several | - | - | -
dihydroxyacetone phosphate transport, cytoplasm-lipid particle | dihydroxyacetone phosphate [cytoplasm] → dihydroxyacetone phosphate [lipid particle] | several | - | - | -
dihydroxyacetone phosphate transport, cytoplasm-lipid particle (reversible) | dihydroxyacetone phosphate [lipid particle] → dihydroxyacetone phosphate [cytoplasm] | several | - | - | -
NADP(+) transport, cytoplasm-lipid particle | NADP(+) [cytoplasm] → NADP(+) [lipid particle] | several | - | - | -
NADP(+) transport, cytoplasm-lipid particle (reversible) | NADP(+) [lipid particle] → NADP(+) [cytoplasm] | several | - | - | -
diglyceride transport, cytoplasm-lipid particle | diglyceride [cytoplasm] → diglyceride [lipid particle] | several | - | - | -
diglyceride transport, cytoplasm-lipid particle (reversible) | diglyceride [lipid particle] → diglyceride [cytoplasm] | several | - | - | -
glycerol transport, lipid particle-cytoplasm | glycerol [lipid particle] → glycerol [cytoplasm] | several | - | - | -
glycerol transport, lipid particle-cytoplasm (reversible) | glycerol [cytoplasm] → glycerol [lipid particle] | several | - | - | -
docosanoyl-CoA transport, lipid particle-cytoplasm | docosanoyl-CoA [lipid particle] → docosanoyl-CoA [cytoplasm] | several | - | - | -
docosanoyl-CoA transport, lipid particle-cytoplasm (reversible) | docosanoyl-CoA [cytoplasm] → docosanoyl-CoA [lipid particle] | several | - | - | -
tetracosanoyl-CoA transport, lipid particle-cytoplasm | tetracosanoyl-CoA [lipid particle] → tetracosanoyl-CoA [cytoplasm] | several | - | - | -
tetracosanoyl-CoA transport, lipid particle-cytoplasm (reversible) | tetracosanoyl-CoA [cytoplasm] → tetracosanoyl-CoA [lipid particle] | several | - | - | -
hexacosanoyl-CoA transport, lipid particle-cytoplasm | hexacosanoyl-CoA [lipid particle] → hexacosanoyl-CoA [cytoplasm] | several | - | - | -
hexacosanoyl-CoA transport, lipid particle-cytoplasm (reversible) | hexacosanoyl-CoA [cytoplasm] → hexacosanoyl-CoA [lipid particle] | several | - | - | -
linoleoyl-CoA transport, cytoplasm-lipid particle | linoleoyl-CoA [cytoplasm] → linoleoyl-CoA [lipid particle] | several | - | - | -
linoleoyl-CoA transport, cytoplasm-lipid particle (reversible) | linoleoyl-CoA [lipid particle] → linoleoyl-CoA [cytoplasm] | several | - | - | -
octadecenoate (n-C18:1) transport | linoleate [cytoplasm] → linoleate [lipid particle] | several | - | - | -
octadecenoate (n-C18:1) transport (reversible) | linoleate [lipid particle] → linoleate [cytoplasm] | several | - | - | -